Sulfur metabolism in Chryseobacterium solincola DSM 22468
Subsystem of EMBL GEMs Chryseobacterium solincola DSM 22468, a genome-scale metabolic model of Chryseobacterium solincola DSM 22468. It holds 3 reactions and 1 gene.
The model file names no subsystems; reactions are grouped by the subsystem or pathway that their identifiers have in BiGG, VMH, KEGG or MetaCyc, so a group may be only a fragment of its pathway.

1. FMNH2 dependent monooxygenase
   Reduced FMN + O2 + Taurine => Aminoacetaldehyde + FMN + H+ + H2O + Sulfite  (cytosol)

2. Aminoacetaldehyde oxidation
   Aminoacetaldehyde + H2O + NAD+ => Glycine + 2 H+ + NADH  (cytosol)
   Genes: WP_039345724.1

3. Sulfite reductase (menaquinol) periplasmic
   3 Menaquinol 8 [cytosol] + 2 H+ [periplasm] + Sulfite [periplasm] => 3 Menaquinone 8 [cytosol] + 3 H2O [periplasm] + Hydrogen sulfide [periplasm]